Pyruvate metabolism II: acetyl-CoA, acetogenesis from pyruvate in Geobacter metallireducens
Subsystem of Geobacter metallireducens GS-15 SEED model (ModelSEED/ProjectNotebooks), a genome-scale metabolic model of Geobacter metallireducens. It holds 3 reactions and 4 genes.

- Lipoamide + 2-Hydroxyethyl-ThPP <=> TPP + S-Acetyldihydrolipoamide in the cytosol. 2-(alpha-Hydroxyethyl)thiamine diphosphate:lipoamide (EC 1.2.4.1), encoded by peg.2731 and peg.2738.
- Acetyl-CoA + Dihydrolipoamide <=> CoA + S-Acetyldihydrolipoamide in the cytosol. acetyl-CoA:enzyme N6-(dihydrolipoyl)lysine S-acetyltransferase (EC 2.3.1.12), encoded by peg.2730.
- H2O + Acetylphosphate => Phosphate + Acetate + 2 H+ in the cytosol. Acetyl phosphate phosphohydrolase (EC 3.6.1.7), encoded by peg.2276.